purine deoxyribonucleosides degradation I in an organism or community that the file does not name
Subsystem of Rectum.out.p_ctg.gfa.seq.fa.len.linear.fa.bin.1402 (ParkinsonLab/ChickenGIT_modeling), a genome-scale metabolic model of an organism or community that the file does not name. It holds 11 reactions and 2 genes.

1. Adenosine:phosphate alpha-D-ribosyltransferase, EC 2.4.2.1
   Phosphate + Adenosine ⇌ Ribose 1-phosphate + Adenine  (cytosol)
   Genes: Rectum_out_p_ctg_gfa_seq_fa_len_linear_f_298642_299358
   KEGG R01561; MetaNetX MNXR103343

2. Deoxyadenosine:orthophosphate ribosyltransferase, EC 2.4.2.1
   Phosphate + Deoxyadenosine ⇌ Adenine + deoxyribose-1-phosphate  (cytosol)
   Genes: Rectum_out_p_ctg_gfa_seq_fa_len_linear_f_298642_299358
   KEGG R02557; MetaNetX MNXR103344

3. Deoxyguanosine:orthophosphate ribosyltransferase, EC 2.4.2.2, 2.4.2.4
   Phosphate + Deoxyguanosine ⇌ deoxyribose-1-phosphate + Guanine  (cytosol)
   Genes: Rectum_out_p_ctg_gfa_seq_fa_len_linear_f_298642_299358 or Rectum_out_p_ctg_gfa_seq_fa_len_linear_f_41309_42505
   KEGG R01969; MetaNetX MNXR103346

4. guanosine:phosphate alpha-D-ribosyltransferase, EC 2.4.2.1
   Phosphate + Guanosine ⇌ Ribose 1-phosphate + Guanine  (cytosol)
   Genes: Rectum_out_p_ctg_gfa_seq_fa_len_linear_f_298642_299358
   KEGG R02147; MetaNetX MNXR103345

5. inosine:phosphate alpha-D-ribosyltransferase, EC 2.4.2.1
   Phosphate + Inosine ⇌ Ribose 1-phosphate + HYXN  (cytosol)
   Genes: Rectum_out_p_ctg_gfa_seq_fa_len_linear_f_298642_299358
   KEGG R01863; MetaNetX MNXR103347

6. Deoxyinosine:orthophosphate ribosyltransferase, EC 2.4.2.2, 2.4.2.4
   Phosphate + Deoxyinosine ⇌ deoxyribose-1-phosphate + HYXN  (cytosol)
   Genes: Rectum_out_p_ctg_gfa_seq_fa_len_linear_f_298642_299358 or Rectum_out_p_ctg_gfa_seq_fa_len_linear_f_41309_42505
   KEGG R02748; MetaNetX MNXR103348

7. deoxyuridine:orthophosphate 2-deoxy-D-ribosyltransferase, EC 2.4.2.2, 2.4.2.4
   Phosphate + Deoxyuridine ⇌ Uracil + deoxyribose-1-phosphate  (cytosol)
   Genes: Rectum_out_p_ctg_gfa_seq_fa_len_linear_f_298642_299358 or Rectum_out_p_ctg_gfa_seq_fa_len_linear_f_41309_42505
   KEGG R02484; MetaNetX MNXR97818

8. purine-nucleoside:phosphate ribosyltransferase, EC 2.4.2.1
   Phosphate + Nebularine ⇌ Ribose 1-phosphate + Purine  (cytosol)
   Genes: Rectum_out_p_ctg_gfa_seq_fa_len_linear_f_298642_299358
   KEGG R08368; MetaNetX MNXR103350

9. N-Ribosylnicotinamide:orthophosphate ribosyltransferase, EC 2.4.2.1
   Phosphate + N-Ribosylnicotinamide → H+ + Ribose 1-phosphate + Nicotinamide  (cytosol)
   Genes: Rectum_out_p_ctg_gfa_seq_fa_len_linear_f_298642_299358
   KEGG R02294; MetaNetX MNXR103048

10. Nicotinate D-ribonucleoside:orthophosphate ribosyltransferase, EC 2.4.2.1
   Phosphate + Nicotinate D-ribonucleoside → H+ + Ribose 1-phosphate + Niacin  (cytosol)
   Genes: Rectum_out_p_ctg_gfa_seq_fa_len_linear_f_298642_299358
   KEGG R02295; MetaNetX MNXR102011

11. Xanthosine:orthophosphate ribosyltransferase, EC 2.4.2.1
   Phosphate + Xanthosine → Ribose 1-phosphate + XAN  (cytosol)
   Genes: Rectum_out_p_ctg_gfa_seq_fa_len_linear_f_298642_299358
   KEGG R02297; MetaNetX MNXR103349

Genes: Rectum_out_p_ctg_gfa_seq_fa_len_linear_f_298642_299358, Rectum_out_p_ctg_gfa_seq_fa_len_linear_f_41309_42505